Exchange and demand reactions in an organism or community that the file does not name
Subsystem of E. coli iJR904 (bioasp/meneco-pp), a genome-scale metabolic model of an organism or community that the file does not name. It holds 138 reactions.

Boundary reactions, cytosol, leaves the system: P-Cresol; Aminoacetaldehyde; (2R,4S)-2-methyl-2,3,3,4-tetrahydroxytetrahydrofuran; Oxamate.

Boundary reactions, extraorganism, both ways: (R)-Propane-1,2-diol; 1,4-alpha-D-glucan; 2',3'-Cyclic AMP; 2',3'-Cyclic CMP; 2',3'-Cyclic GMP; 2',3'-Cyclic UMP; 2,3-diaminopropionate; Meso-2,6-Diaminoheptanedioate; 3 CMP C9H12N3O8P; Guanosine 3 phosphate C10H12N5O8P; 3-hydroxycinnamic acid; 3-Hydroxypropanoate; 3-(3-hydroxy-phenyl)propionate; 3 UMP C9H11N2O9P; 5-Dehydro-D-gluconate; 5-Methylthio-D-ribose; L-alanine-D-glutamate-meso-2,6-diaminoheptanedioate; L-alanine-L-glutamate; N-Acetyl-D-galactosamine 1-phosphate; N-Acetyl-D-glucosamine 1-phosphate; N-Acetylmuramate; 4-Amino-4-deoxy-L-arabinose modified core oligosaccharide lipid A; Silver; Agmatine; ala-B; ala-L; all-D; N-Acetyl-D-glucosamine(anhydrous)N-Acetylmuramic acid; Aerobactin minus Fe3; ascb-L; asp-L; Chloramphenicol; Core oligosaccharide lipid A; Core oligosaccharide lipid A diphosphate; Coprogen; cpgn-un; crn-D; Cu+; cys-D; cys-L; dad-2; DAMP C10H12N5O6P; Decanoate (n-C10:0); DCMP C9H12N3O7P; DGMP C10H12N5O7P; Dihydroxyacetone; DIMP C10H12N4O7P; DUMP C9H11N2O8P; (enterobacterial common antigen)x4 core oligosaccharide lipid A; Phosphoethanolamine KDO(2)-lipid (A); Enterochelin; D-Fructose 6-phosphate; Ferric 2,3-dihydroxybenzoylserine; Fe(III)hydroxamate; fe3hox-un; fecrm-un; Generic ferrioxamine-Fe-III; Fructoselysine; fuc-L; Fusidic acid; D-Glucose 1-phosphate; Sn-Glycero-3-phosphoethanolamine; Glycerophosphoglycerol; gal-bD; Alpha-D-Galactose 1-phosphate; galct-D; galctn-L; GDP C10H12N5O11P2; glc-D; D-Glucuronate 1-phosphate; gln-L; glu-L; D-Glyceraldehyde; Glycerol 2-phosphate; GMP C10H12N5O8P; Hepta-acylated core oligosaccharide lipid A (E. coli); Hepta-acylated KDO(2)-lipid (A); hom-L; Hexanoate (n-C6:0); IMP C10H11N4O8P; KDO(2)-lipid IV(A); lac-L; leu-L; KDO(2)-lipid (A); Cold adapted KDO(2)-lipid (A); lys-L; lyx-L; mal-D; mal-L; Maltopentaose; Maltotetraose; 2(alpha-D-Mannosyl)-D-glycerate; met-D; met-L; metsox-R-L; metsox-S-L; Minocycline; Myo-Inositol hexakisphosphate; S-Methyl-L-methionine; Novobiocin; (O16 antigen)x4 core oligosaccharide lipid A; Superoxide anion; Octanoate (n-C8:0); Phenylacetaldehyde; phe-L; (R)-Pantothenate; pro-L; Psicoselysine; pser-L; Quinate; Alpha-D-Ribose 5-phosphate; rib-D; sbt-D; ser-D; ser-L; Selenite; Sulfur dioxide; tartr-D; Thiocyanate; thr-L; trp-L; Tetradecenoate (n-C14:1); Tungstate; tyr-L; Phosphotyrosine; UDP-N-acetyl-D-glucosamine; UDP-N-acetyl-D-galactosamine; UDPglucose; UDPgalactose; UDP-D-glucuronate; UMP C9H11N2O9P; val-L; xyl-D; xylu-L.